# Valine, leucine and isoleucine degradation - Staphylococcus aureus subsp. aureus COL (MRSA)
KEGG pathway sac00280
Organism: Staphylococcus aureus subsp. aureus COL (MRSA) (Prokaryotes > Bacteria > Bacilli > Staphylococcus)
Derived from the reference map by orthology, which does not show that the pathway is active here.
Class: Metabolism > Amino acid metabolism

## Reactions
- L-Leucine <=> 4-Methyl-2-oxopentanoate. L-Leucine + 2-Oxoglutarate <=> 4-Methyl-2-oxopentanoate + L-Glutamate (R01090, EC 2.6.1.42). Catalysed by branched-chain amino acid aminotransferase: ilvE (SACOL0600).
- 4-Methyl-2-oxopentanoate + Thiamin diphosphate => 3-Methyl-1-hydroxybutyl-ThPP. 4-Methyl-2-oxopentanoate + Thiamin diphosphate <=> 3-Methyl-1-hydroxybutyl-ThPP + CO2 (R07601, EC 1.2.4.4). Catalysed by 2-oxoisovalerate dehydrogenase E1 component subunit alpha: SACOL1562; 2-oxoisovalerate dehydrogenase E1 component subunit beta: SACOL1561.
- 3-Methyl-1-hydroxybutyl-ThPP + Enzyme N6-(lipoyl)lysine <=> [Dihydrolipoyllysine-residue (2-methylpropanoyl)transferase] S-(3-methylbutanoyl)dihydrolipoyllysine + Thiamin diphosphate (R07602, EC 1.2.4.4). Catalysed by 2-oxoisovalerate dehydrogenase E1 component subunit alpha: SACOL1562; 2-oxoisovalerate dehydrogenase E1 component subunit beta: SACOL1561.
- [Dihydrolipoyllysine-residue (2-methylpropanoyl)transferase] S-(3-methylbutanoyl)dihydrolipoyllysine => 3-Methylbutanoyl-CoA + Enzyme N6-(dihydrolipoyl)lysine. 3-Methylbutanoyl-CoA + Enzyme N6-(dihydrolipoyl)lysine <=> CoA + [Dihydrolipoyllysine-residue (2-methylpropanoyl)transferase] S-(3-methylbutanoyl)dihydrolipoyllysine (R04097, EC 2.3.1.168). Catalysed by 2-oxoisovalerate dehydrogenase E2 component (dihydrolipoyl transacylase): SACOL1560.
- Enzyme N6-(dihydrolipoyl)lysine => Enzyme N6-(lipoyl)lysine. Enzyme N6-(dihydrolipoyl)lysine + NAD+ <=> Enzyme N6-(lipoyl)lysine + NADH + H+ (R07618, EC 1.8.1.4). Catalysed by dihydrolipoyl dehydrogenase: pdhD (SACOL1105), lpdA (SACOL1563).
- 3-Methyl-2-oxobutanoic acid + Thiamin diphosphate => 2-Methyl-1-hydroxypropyl-ThPP. 3-Methyl-2-oxobutanoic acid + Thiamin diphosphate <=> 2-Methyl-1-hydroxypropyl-ThPP + CO2 (R07599, EC 1.2.4.4). Catalysed by 2-oxoisovalerate dehydrogenase E1 component subunit alpha: SACOL1562; 2-oxoisovalerate dehydrogenase E1 component subunit beta: SACOL1561.
- 2-Methyl-1-hydroxypropyl-ThPP + Enzyme N6-(lipoyl)lysine <=> [Dihydrolipoyllysine-residue (2-methylpropanoyl)transferase] S-(2-methylpropanoyl)dihydrolipoyllysine + Thiamin diphosphate (R07600, EC 1.2.4.4). Catalysed by 2-oxoisovalerate dehydrogenase E1 component subunit alpha: SACOL1562; 2-oxoisovalerate dehydrogenase E1 component subunit beta: SACOL1561.
- (S)-3-Methyl-2-oxopentanoic acid + Thiamin diphosphate => 2-Methyl-1-hydroxybutyl-ThPP. (S)-3-Methyl-2-oxopentanoic acid + Thiamin diphosphate <=> 2-Methyl-1-hydroxybutyl-ThPP + CO2 (R07603, EC 1.2.4.4). Catalysed by 2-oxoisovalerate dehydrogenase E1 component subunit alpha: SACOL1562; 2-oxoisovalerate dehydrogenase E1 component subunit beta: SACOL1561.
- Enzyme N6-(lipoyl)lysine + 2-Methyl-1-hydroxybutyl-ThPP => [Dihydrolipoyllysine-residue (2-methylpropanoyl)transferase] S-(2-methylbutanoyl)dihydrolipoyllysine + Thiamin diphosphate. 2-Methyl-1-hydroxybutyl-ThPP + Enzyme N6-(lipoyl)lysine <=> [Dihydrolipoyllysine-residue (2-methylpropanoyl)transferase] S-(2-methylbutanoyl)dihydrolipoyllysine + Thiamin diphosphate (R07604, EC 1.2.4.4). Catalysed by 2-oxoisovalerate dehydrogenase E1 component subunit alpha: SACOL1562; 2-oxoisovalerate dehydrogenase E1 component subunit beta: SACOL1561.
- [Dihydrolipoyllysine-residue (2-methylpropanoyl)transferase] S-(2-methylbutanoyl)dihydrolipoyllysine => (S)-2-Methylbutanoyl-CoA + Enzyme N6-(dihydrolipoyl)lysine. (S)-2-Methylbutanoyl-CoA + Enzyme N6-(dihydrolipoyl)lysine <=> CoA + [Dihydrolipoyllysine-residue (2-methylpropanoyl)transferase] S-(2-methylbutanoyl)dihydrolipoyllysine (R03174, EC 2.3.1.168). Catalysed by 2-oxoisovalerate dehydrogenase E2 component (dihydrolipoyl transacylase): SACOL1560.
- 2-Methylacetoacetyl-CoA => Propanoyl-CoA + Acetyl-CoA. Propanoyl-CoA + Acetyl-CoA <=> CoA + 2-Methylacetoacetyl-CoA (R00927, EC 2.3.1.16). Catalysed by acetyl-CoA acyltransferase: SACOL0211.
- Acetyl-CoA <=> Acetoacetyl-CoA. 2 Acetyl-CoA <=> CoA + Acetoacetyl-CoA (R00238, EC 2.3.1.16, 2.3.1.9). Catalysed by acetyl-CoA C-acetyltransferase: SACOL0426, atoB (SACOL0622); acetyl-CoA acyltransferase: SACOL0211.
- Acetyl-CoA + Acetoacetyl-CoA => (S)-3-Hydroxy-3-methylglutaryl-CoA. (S)-3-Hydroxy-3-methylglutaryl-CoA + CoA <=> Acetyl-CoA + H2O + Acetoacetyl-CoA (R01978, EC 2.3.3.10). Catalysed by hydroxymethylglutaryl-CoA synthase: SACOL2561.
- [Dihydrolipoyllysine-residue (2-methylpropanoyl)transferase] S-(2-methylpropanoyl)dihydrolipoyllysine => 2-Methylpropanoyl-CoA + Enzyme N6-(dihydrolipoyl)lysine. 2-Methylpropanoyl-CoA + Enzyme N6-(dihydrolipoyl)lysine <=> CoA + [Dihydrolipoyllysine-residue (2-methylpropanoyl)transferase] S-(2-methylpropanoyl)dihydrolipoyllysine (R02662, EC 2.3.1.168). Catalysed by 2-oxoisovalerate dehydrogenase E2 component (dihydrolipoyl transacylase): SACOL1560.
- (S)-Methylmalonate semialdehyde => Methylmalonate. (S)-Methylmalonate semialdehyde + NAD+ + H2O <=> Methylmalonate + NADH + H+ (R03869, EC 1.2.1.3). Catalysed by aldehyde dehydrogenase (NAD+): SACOL2114, aldA1 (SACOL0154).
- L-Valine <=> 3-Methyl-2-oxobutanoic acid. L-Valine + 2-Oxoglutarate <=> 3-Methyl-2-oxobutanoic acid + L-Glutamate (R01214, EC 2.6.1.42). Catalysed by branched-chain amino acid aminotransferase: ilvE.
- L-Isoleucine <=> (S)-3-Methyl-2-oxopentanoic acid. L-Isoleucine + 2-Oxoglutarate <=> (S)-3-Methyl-2-oxopentanoic acid + L-Glutamate (R02199, EC 2.6.1.42). Catalysed by branched-chain amino acid aminotransferase: ilvE.
